One subsystem of bin39.mdl (vicru93/Community-scale-metabolic-modelling-in-AD), a genome-scale metabolic model of an organism or community that the file does not name: 12 reactions and 4 genes.
The model file names no subsystems; reactions are grouped by the subsystem or pathway that their identifiers have in BiGG, VMH, KEGG or MetaCyc, so a group may be only a fragment of its pathway.

- UDP-N-acetylglucosamine + H+ + HMA → UDP-3-O-(beta-hydroxymyristoyl)-N-acetylglucosamine + ACP in the cytosol. (R)-3-Hydroxytetradecanoly-[acyl-carrier-protein]:UDP-N-acetyl-glucosamine 3-O-(3-hydroxytetradecanoyl)transferase (EC 2.3.1.129), encoded by bin39.fa_assembly.RAST.CDS.1264 and bin39.fa_assembly.RAST.CDS.1264_mRNA and bin39.fa_assembly.RAST.CDS.350 and bin39.fa_assembly.RAST.CDS.350_mRNA.
- H2O + UDP-3-O-(beta-hydroxymyristoyl)-N-acetylglucosamine → Acetate + UDP-3-O-(beta-hydroxymyristoyl)-D-glucosamine in the cytosol. UDP-3-O-[(3R)-3-hydroxymyristoyl]-N-acetylglucosamine amidohydrolase (EC 3.5.1.108), no gene assigned.
- UDP-3-O-(beta-hydroxymyristoyl)-D-glucosamine + HMA → UDP-2,3-bis(3-hydroxytetradecanoyl)glucosamine + ACP in the cytosol. (3R)-3-hydroxymyristoyl-[acyl-carrier protein]:UDP-3-O-[(3R)-3-hydroxymyristoyl]-alpha-D-glucosamine N-acetyltransferase (EC 2.3.1.191), no gene assigned.
- UDP-2,3-bis(3-hydroxytetradecanoyl)glucosamine + Lipid X → UDP + Lipid A disaccharide in the cytosol. UDP-2,3-bis(3-hydroxytetradecanoyl)glucosamine:2,3-bis-(3-hydroxytetradecanoyl)-alpha-D-glucosaminyl-1-phosphate 2,3-bis(3-hydroxytetradecanoyl)-glucosaminyltransferase (EC 2.4.1.182), no gene assigned.
- Lipid A disaccharide + ATP → Lipid IV(A) + ADP + H+ in the cytosol. ATP:2,3,2',3'-tetrakis(3-hydroxytetradecanoyl)-D-glucosaminyl-beta-D-1,6-glucosaminyl-alpha-phosphate 4-O'-phosphotransferase (EC 2.7.1.130), no gene assigned.
- CMP-KDO + Lipid IV(A) → CMP + H+ + KDO-lipid IV(A) in the cytosol. CMP-3-deoxy-D-manno-oct-2-ulosonate:lipid IVA 3-deoxy-D-manno-oct-2-ulosonate transferase (EC 2.4.99.12), no gene assigned.
- KDO-lipid IV(A) + CMP-KDO → CMP + H+ + kdo2-lipid iva in the cytosol. CMP-3-deoxy-D-manno-oct-2-ulosonate:(KDO)-lipid IVA 3-deoxy-D-manno-oct-2-ulosonate transferase (EC 2.4.99.13), no gene assigned.
- kdo2-lipid iva + Dodecanoyl-ACP → Lauroyl-KDO2-lipid IV(A) + ACP in the cytosol. Endotoxin Synthesis (lauroyl transferase) (EC 2.3.1.241, 2.3.1.-), no gene assigned.
- H2O + UDP-2,3-bis(3-hydroxytetradecanoyl)glucosamine → 2 H+ + UMP + Lipid X in the cytosol. UDP-2,3-bis[(3R)-3-hydroxymyristoyl]-alpha-D-glucosamine 2,3-bis[(3R)-3-hydroxymyristoyl]-beta-D-glucosaminyl 1-phosphate phosphohydrolase (EC 3.6.1.54), no gene assigned.
- H2O + Phosphoenolpyruvate + D-Arabinose5-phosphate → 3-Deoxy-D-manno-octulosonate8-phosphate + Phosphate in the cytosol. phosphoenolpyruvate:D-arabinose-5-phosphate C-(1-carboxyvinyl)transferase (phosphate-hydrolysing, 2-carboxy-2-oxoethyl-forming) (EC 2.5.1.55, 4.1.2.16), no gene assigned.
- H2O + 3-Deoxy-D-manno-octulosonate8-phosphate → KDO + Phosphate in the cytosol. 3-Deoxy-D-manno-octulosonate-8-phosphate 8-phosphohydrolase (EC 3.1.3.45), no gene assigned.
- CTP + KDO → CMP-KDO + PPi + H+ in the cytosol. CTP:3-deoxy-D-manno-octulosonate cytidylyltransferase (EC 2.7.7.38), no gene assigned.

Subsystem: Lipopolysaccharide biosynthesis